One subsystem of filtered-Reactions.tbl (DriesClose/Validation-PaRMMoSaHN), a genome-scale metabolic model of an organism or community that the file does not name: 6 reactions and 6 genes.

reaction | equation | compartment | EC | gene rule | PMID
ATP:L-aspartate 4-phosphotransferase | ATP + L-Aspartate ⇌ ADP + 4-Phospho-L-aspartate | cytosol | 2.7.2.4 | KMAKEL_11755 | -
L-Aspartate-4-semialdehyde:NADP+ oxidoreductase (phosphorylating) | Phosphate + NADP + L-Aspartate4-semialdehyde ⇌ H+ + NADPH + 4-Phospho-L-aspartate | cytosol | 1.2.1.11 | KMAKEL_01320 | -
L-Aspartate-4-semialdehyde hydro-lyase (adding pyruvate and cyclizing) | Pyruvate + L-Aspartate4-semialdehyde → H+ + H2O + (2S,4S)-4-Hydroxy-2,3,4,5-tetrahydrodipicolinate | cytosol | 4.3.3.7, 4.2.1.52 | KMAKEL_11685 | -
2,3,4,5-Tetrahydrodipicolinate:NAD+ oxidoreductase | H+ + NADH + (2S,4S)-4-Hydroxy-2,3,4,5-tetrahydrodipicolinate → H2O + NAD + tetrahydrodipicolinate | cytosol | 1.17.1.8, 1.3.1.26 | KMAKEL_11690 | -
2,3,4,5-Tetrahydrodipicolinate:NADP+ oxidoreductase | H+ + NADPH + (2S,4S)-4-Hydroxy-2,3,4,5-tetrahydrodipicolinate → H2O + NADP + tetrahydrodipicolinate | cytosol | 1.17.1.8, 1.3.1.26 | KMAKEL_11690 | -
LL-2,6-Diaminoheptanedioate 2-epimerase | LL-2,6-Diaminopimelate ⇌ meso-2,6-Diaminopimelate | cytosol | 5.1.1.7 | KMAKEL_05115 or KMAKEL_12710 | -

Subsystem: L-lysine biosynthesis II